Pathway: Nicotinate and nicotinamide metabolism - Rhizobium sp. 11515TR
KEGG pathway rhr00760
Organism: Rhizobium sp. 11515TR (Prokaryotes > Bacteria > Alphaproteobacteria > Rhizobium)
Projected from a reference pathway through KEGG orthologs, so not all of it need apply to this organism.
Class: Metabolism > Metabolism of cofactors and vitamins

NAD biosynthesis, aspartate => quinolinate => NAD (module M00115, complete in this genome):
(1) L-Aspartate => Iminoaspartate. L-Aspartate + Oxygen <=> Iminoaspartate + Hydrogen peroxide (R00481, EC 1.4.3.16). Catalysed by L-aspartate oxidase: CKA34_22375. Alternatively: L-Aspartate + NAD+ <=> Iminoaspartate + NADH + H+ (R07410, EC 1.4.1.21). Catalysed by aspartate dehydrogenase: CKA34_28130, CKA34_28995. Alternatively: L-Aspartate + NADP+ <=> Iminoaspartate + NADPH + H+ (R07407, EC 1.4.1.21). Catalysed by aspartate dehydrogenase: CKA34_28130, CKA34_28995.
(2) Iminoaspartate => Quinolinate. Quinolinate + 2 H2O + Orthophosphate <=> Iminoaspartate + Glycerone phosphate (R04292, EC 2.5.1.72). Catalysed by quinolinate synthase: CKA34_22380.
(3) Quinolinate => Nicotinate D-ribonucleotide. Nicotinate D-ribonucleotide + Diphosphate + CO2 <=> Quinolinate + 5-Phospho-alpha-D-ribose 1-diphosphate (R03348, EC 2.4.2.19). Catalysed by nicotinate-nucleotide pyrophosphorylase (carboxylating): CKA34_22370.
(4) Nicotinate D-ribonucleotide <=> Deamino-NAD+. ATP + Nicotinate D-ribonucleotide <=> Diphosphate + Deamino-NAD+ (R03005, EC 2.7.7.18). Catalysed by nicotinate-nucleotide adenylyltransferase: CKA34_02530.
(5) Deamino-NAD+ => NAD+. ATP + Deamino-NAD+ + Ammonia <=> AMP + Diphosphate + NAD+ (R00189, EC 6.3.1.5). Catalysed by NAD+ synthase: CKA34_13560.

Further reactions:
* Maleic acid <=> Fumarate (R01087, EC 5.2.1.1). Catalysed by maleate isomerase: CKA34_31340, CKA34_33155.
* Succinate semialdehyde => Succinate. Succinate semialdehyde + NAD+ + H2O <=> Succinate + NADH + H+ (R00713, EC 1.2.1.16). Catalysed by succinate-semialdehyde dehydrogenase / glutarate-semialdehyde dehydrogenase: gabD (CKA34_03405), CKA34_25685, gabD (CKA34_29210).
* Succinate semialdehyde => Succinate. Succinate semialdehyde + NADP+ + H2O <=> Succinate + NADPH + H+ (R00714, EC 1.2.1.16, 1.2.1.79). Catalysed by succinate-semialdehyde dehydrogenase / glutarate-semialdehyde dehydrogenase: gabD, CKA34_25685.
* Nicotinate D-ribonucleotide <=> Nicotinate. Nicotinate D-ribonucleotide + Diphosphate + ADP + Orthophosphate <=> Nicotinate + 5-Phospho-alpha-D-ribose 1-diphosphate + ATP + H2O + H+ (R01724, EC 6.3.4.21). Catalysed by nicotinate phosphoribosyltransferase: pncB (CKA34_04135).
* Nicotinate D-ribonucleotide => Nicotinate D-ribonucleoside. Nicotinate D-ribonucleotide + H2O <=> Nicotinate D-ribonucleoside + Orthophosphate (R03346, EC 3.1.3.5). Catalysed by 5'/3'-nucleotidase: CKA34_11650; 5'-nucleotidase / UDP-sugar diphosphatase: CKA34_17940.
* Nicotinate D-ribonucleoside <=> Nicotinate. Nicotinate D-ribonucleoside + Orthophosphate <=> Nicotinate + alpha-D-Ribose 1-phosphate + H+ (R02295, EC 2.4.2.1). Catalysed by purine-nucleoside phosphorylase: CKA34_04295.
* Deamino-NAD+ => Nicotinate D-ribonucleotide. Deamino-NAD+ + H2O <=> AMP + Nicotinate D-ribonucleotide (R03004, EC 3.6.1.22, 3.6.1.9). Catalysed by NAD+ diphosphatase: CKA34_03615; nucleoside triphosphate diphosphatase: CKA34_12155.
* Nicotinamide => Nicotinate. Nicotinamide + H2O <=> Nicotinate + Ammonia (R01268, EC 3.5.1.19). Catalysed by nicotinamidase/pyrazinamidase: CKA34_14600.
* NAD+ => Nicotinamide D-ribonucleotide. NAD+ + H2O <=> AMP + Nicotinamide D-ribonucleotide (R00103, EC 3.6.1.22, 3.6.1.9). Catalysed by NAD+ diphosphatase: CKA34_03615; nucleoside triphosphate diphosphatase: CKA34_12155.
* Nicotinamide D-ribonucleotide <=> NAD+. ATP + Nicotinamide D-ribonucleotide <=> Diphosphate + NAD+ (R00137, EC 2.7.7.18). Catalysed by nicotinate-nucleotide adenylyltransferase: CKA34_02530.
* NAD+ => NADP+. ATP + NAD+ <=> ADP + NADP+ (R00104, EC 2.7.1.23). Catalysed by NAD+ kinase: CKA34_10335.
* NAD+ <=> NADP+. NADPH + NAD+ <=> NADP+ + NADH (R00112, EC 1.6.1.1). Catalysed by NAD(P) transhydrogenase: CKA34_11745.
* NAD+ <=> NADP+. NADPH + NAD+ + H+ <=> NADP+ + NADH + H+ (R13176, EC 7.1.1.1). Catalysed by proton-translocating NAD(P)+ transhydrogenase subunit alpha: CKA34_18210, CKA34_18215; proton-translocating NAD(P)+ transhydrogenase subunit beta: CKA34_18205.
* Nicotinamide D-ribonucleotide => Nicotinate D-ribonucleotide. Nicotinamide D-ribonucleotide + H2O <=> Nicotinate D-ribonucleotide + Ammonia (R02322, EC 3.5.1.42). Catalysed by nicotinamide-nucleotide amidase: CKA34_12100.
* Nicotinamide D-ribonucleotide => Nicotinamide-beta-riboside. Nicotinamide D-ribonucleotide + H2O <=> Nicotinamide-beta-riboside + Orthophosphate (R02323, EC 3.1.3.5). Catalysed by 5'/3'-nucleotidase: CKA34_11650; 5'-nucleotidase / UDP-sugar diphosphatase: CKA34_17940.
* Nicotinamide-beta-riboside <=> Nicotinamide. Nicotinamide-beta-riboside + Orthophosphate <=> Nicotinamide + alpha-D-Ribose 1-phosphate (R02294, EC 2.4.2.1). Catalysed by purine-nucleoside phosphorylase: CKA34_04295.

Modules complete in this genome:
* NAD biosynthesis, aspartate => quinolinate => NAD (M00115)
